One subsystem of KBase model GCF_001586165.1, a genome-scale metabolic model of Obesumbacterium proteus: 11 reactions and 12 genes.
The model file names no subsystems; reactions are grouped by the subsystem or pathway that their identifiers have in BiGG, VMH, KEGG or MetaCyc, so a group may be only a fragment of its pathway.

1. (S)-malate:NAD+ oxidoreductase, EC 1.1.1.299, 1.1.1.37
   NAD + L-Malate ⇌ NADH + Oxaloacetate + H+  (cytosol)
   Genes: DSM2777_RS22950
   KEGG R00342

2. acetyl-CoA:oxaloacetate C-acetyltransferase (thioester-hydrolysing), EC 2.3.3.1, 2.3.3.16, 2.3.3.3
   H2O + Acetyl-CoA + Oxaloacetate → CoA + H+ + Citrate  (cytosol)
   Genes: DSM2777_RS12115
   KEGG R00351

3. citrate hydro-lyase (cis-aconitate-forming), EC 4.2.1.3, 4.2.1.4
   Citrate ⇌ H2O + cis-Aconitate  (cytosol)
   Genes: DSM2777_RS07375 or DSM2777_RS15490
   KEGG R01325

4. isocitrate hydro-lyase (cis-aconitate-forming), EC 4.2.1.3
   Isocitrate ⇌ H2O + cis-Aconitate  (cytosol)
   Genes: DSM2777_RS07375 or DSM2777_RS15490
   KEGG R01900

5. Succinate:CoA ligase (ADP-forming), EC 6.2.1.5
   ATP + CoA + Succinate ⇌ ADP + Phosphate + Succinyl-CoA  (cytosol)
   Genes: DSM2777_RS12155 and DSM2777_RS12150
   KEGG R00405

6. succinyl-CoA:enzyme N6-(dihydrolipoyl)lysine S-succinyltransferase, EC 2.3.1.61
   Succinyl-CoA + Dihydrolipoamide ⇌ CoA + S-Succinyldihydrolipoamide  (cytosol)
   Genes: DSM2777_RS12145
   KEGG R02570

7. 3-Carboxy-1-hydroxypropyl-ThPP:lipoamde, EC 1.2.4.2
   Lipoamide + 3-Carboxy-1-hydroxypropyl-ThPP ⇌ TPP + S-Succinyldihydrolipoamide  (cytosol)
   Genes: DSM2777_RS12140
   KEGG R03316

8. 2-Oxoglutarate:Thiamin diphosphate 2-oxidoreductase(decarboxylating, EC 1.2.4.2
   2-Oxoglutarate + TPP + H+ → CO2 + 3-Carboxy-1-hydroxypropyl-ThPP  (cytosol)
   Genes: DSM2777_RS12140
   KEGG R00621

9. (S)-malate hydro-lyase (fumarate-forming), EC 4.2.1.2
   L-Malate ⇌ H2O + Fumarate  (cytosol)
   Genes: DSM2777_RS14660 or DSM2777_RS13955 or DSM2777_RS16300
   KEGG R01082

10. Isocitrate:NADP+ oxidoreductase (decarboxylating), EC 1.1.1.42
   NADP + Isocitrate ⇌ NADPH + H+ + Oxalosuccinate  (cytosol)
   Genes: DSM2777_RS15185
   KEGG R01899

11. oxalosuccinate carboxy-lyase (2-oxoglutarate-forming), EC 1.1.1.42, 4.1.1.-
   H+ + Oxalosuccinate → CO2 + 2-Oxoglutarate  (cytosol)
   Genes: DSM2777_RS15185
   KEGG R00268

Genes: DSM2777_RS15185, DSM2777_RS12140, DSM2777_RS12145, DSM2777_RS22950, DSM2777_RS12155, DSM2777_RS12150, DSM2777_RS14660, DSM2777_RS13955, DSM2777_RS16300, DSM2777_RS07375, DSM2777_RS15490, DSM2777_RS12115

Subsystem: Citrate cycle (TCA cycle)